Nitrotoluene degradation in Salmonella paratyphi C (strain RKS4594)
Subsystem of Path2Models BMID000000141924, a genome-scale metabolic model of Salmonella paratyphi C (strain RKS4594). It holds 4 reactions and 9 genes.
The model assigns no subsystems; reactions are grouped by the KEGG pathway of their KEGG reaction, so a group may be only a fragment of its pathway. Arrows are two-way because the pipeline did not curate directions.

1. R08034, EC 1.12.7.2, 1.12.99.6, 1.2.7.1, 1.2.7.4, 1.2.99.2, 2.1.1.245
   2,4-Diamino-6-nitrotoluene <=> 2,4-Diamino-6-hydroxylaminotoluene  (intracellular)
   Genes: SPC_1943 or SPC_1944 or SPC_2189 or SPC_2190 or SPC_3216 or SPC_3219

2. R08042, EC 1.-.-.-
   H2O + 2-hydroxylamino-4,6-dinitrotoluene + 2 NAD(+) <=> 2 H(+) + 2 NADH(2-) + 2,4,6-trinitrotoluene  (intracellular)
   Genes: SPC_0590 or SPC_0913 or SPC_2295

3. R08017, EC 1.-.-.-
   2 H(+) + 2 NADH(2-) + 2,4,6-trinitrotoluene <=> 4-hydroxylamino-2,6-dinitrotoluene + H2O + 2 NAD(+)  (intracellular)
   Genes: SPC_0590 or SPC_0913 or SPC_2295

4. R08014, EC 1.-.-.-, 1.7.1.-
   2 H(+) + 2,4,6-trinitrotoluene + 2 NADPH <=> 4-hydroxylamino-2,6-dinitrotoluene + H2O + 2 NADP(+)  (intracellular)
   Genes: SPC_0590 or SPC_0913 or SPC_2295